One subsystem of KBase model GCF_000237085.1, a genome-scale metabolic model of Acetivibrio clariflavus DSM 19732: 13 reactions and 7 genes.
The model file names no subsystems; reactions are grouped by the subsystem or pathway that their identifiers have in BiGG, VMH, KEGG or MetaCyc, so a group may be only a fragment of its pathway.

1. chorismate:L-glutamine aminotransferase, EC 2.6.1.85
   L-Glutamine + Chorismate <-> L-Glutamate + ADC  (cytosol)
   Genes: CLOCL_RS12850 or CLOCL_RS12850 or CLOCL_RS08730

2. 7,8-dihydropteroate:L-glutamate ligase (ADP-forming), EC 6.3.2.12, 6.3.2.17
   ATP + L-Glutamate + Dihydropteroate -> ADP + Phosphate + H+ + Dihydrofolate  (cytosol)
   Genes: CLOCL_RS12720

3. Tetrahydrofolate:L-glutamate gamma-ligase (ADP-forming), EC 6.3.2.17
   ATP + L-Glutamate + Tetrahydrofolate -> ADP + Phosphate + H+ + THF-L-glutamate  (cytosol)
   Genes: CLOCL_RS12720

4. 4-amino-4-deoxychorismate pyruvate-lyase, EC 4.1.3.38
   ADC -> Pyruvate + H+ + ABEE  (cytosol)

5. 2-amino-4-hydroxy-6-hydroxymethyl-7,8-dihydropteridine-diphosphate:4-aminobenzoate 2-amino-4-hydroxydihydropteridine-6-methenyltransferase, EC 2.5.1.15
   ABEE + 2-Amino-4-hydroxy-6-hydroxymethyl-7-8-dihydropteridinediphosphate -> PPi + H+ + Dihydropteroate  (cytosol)
   Genes: CLOCL_RS19765

6. 2-amino-4-hydroxy-6-hydroxymethyl-7,8-dihydropteridine:4-aminobenzoate 2-amino-4-hydroxydihydropteridine-6-methenyltransferase, EC 2.5.1.15
   ABEE + 6-hydroxymethyl dihydropterin <-> H2O + Dihydropteroate  (cytosol)
   Genes: CLOCL_RS19765

7. GTP 8,9-hydrolase, EC 3.5.4.16
   H2O + GTP -> Formamidopyrimidine nucleoside triphosphate  (cytosol)
   Genes: CLOCL_RS19810

8. formamidopyrimidine nucleoside triphosphate amidohydrolase, EC 3.5.4.16
   H2O + Formamidopyrimidine nucleoside triphosphate <-> Formate + H+ + 2,5-Diaminopyrimidine nucleoside triphosphate  (cytosol)
   Genes: CLOCL_RS19810

9. 2,5-Diaminopyrimidine nucleoside triphosphate mutase, EC 3.5.4.16
   2,5-Diaminopyrimidine nucleoside triphosphate <-> 2,5-Diamino-6-(5'-triphosphoryl-3',4'-trihydroxy-2'-oxopentyl)- amino-4-oxopyrimidine  (cytosol)
   Genes: CLOCL_RS19810

10. 2-Amino-4-hydroxy-6-(erythro-1,2,3-trihydroxypropyl) dihydropteridine triphosphate hydrolase, EC 3.5.4.16
   2,5-Diamino-6-(5'-triphosphoryl-3',4'-trihydroxy-2'-oxopentyl)- amino-4-oxopyrimidine -> H2O + 7,8-Dihydroneopterin 3'-triphosphate  (cytosol)
   Genes: CLOCL_RS19810

11. 2-Amino-4-hydroxy-6-(erythro-1,2,3-trihydroxypropyl) dihydropteridine triphosphate phosphohydrolase (alkaline optimum), EC 3.1.3.1
   3 H2O + 7,8-Dihydroneopterin 3'-triphosphate -> 3 Phosphate + 3 H+ + Dihydroneopterin  (cytosol)

12. 2-amino-4-hydroxy-6-(D-erythro-1,2,3-trihydroxypropyl)-7,8-dihydropteridine glycolaldehyde-lyase, EC 4.1.2.25
   Dihydroneopterin <-> Glycolaldehyde + 6-hydroxymethyl dihydropterin  (cytosol)
   Genes: CLOCL_RS19760

13. ATP:2-amino-4-hydroxy-6-hydroxymethyl-7,8-dihydropteridine 6'-pyrophosphotransferase, EC 2.7.6.3
   ATP + 6-hydroxymethyl dihydropterin <-> AMP + H+ + 2-Amino-4-hydroxy-6-hydroxymethyl-7-8-dihydropteridinediphosphate  (cytosol)
   Genes: CLOCL_RS19755

Genes: CLOCL_RS19765, CLOCL_RS19760, CLOCL_RS19810, CLOCL_RS19755, CLOCL_RS12850, CLOCL_RS08730, CLOCL_RS12720

Subsystem: Folate biosynthesis